De Novo Triacylglycerol Biosynthesis TG(i-22:0/a-17:0/i-16:0) (SMP0042036, PW042940)

Organism: Homo sapiens
Category: Metabolic

Steps:
1. NADH + Dihydroxyacetone phosphate + Hydrogen Ion => NAD + Glycerol 3-phosphate; catalyst: Glycerol-3-phosphate dehydrogenase [NAD(+)], cytoplasmic (GPD1)
2. Isodocosanoyl-CoA + Glycerol 3-phosphate => Coenzyme A + LPA(i-22:0/0:0); catalyst: Glycerol-3-phosphate acyltransferase 1, mitochondrial (GPAM)
3. Anteisoheptadecanoyl-CoA + LPA(i-22:0/0:0) => Coenzyme A + PA(i-22:0/a-17:0); catalyst: 1-acyl-sn-glycerol-3-phosphate acyltransferase alpha (AGPAT1)
4. Water + PA(i-22:0/a-17:0) => DG(i-22:0/a-17:0/0:0) + Phosphate; catalyst: Phosphatidate phosphatase LPIN1 (LPIN1)
5. DG(i-22:0/a-17:0/0:0) + Isohexadecanoyl-CoA => Coenzyme A + TG(i-22:0/a-17:0/i-16:0); catalyst: Diacylglycerol O-acyltransferase 1 (DGAT1)

Linked pathways:
Glycolysis via Dihydroxyacetone phosphate

Proteins:
Glycerol-3-phosphate acyltransferase 1, mitochondrial (GPAM, Q9HCL2); Glycerol-3-phosphate dehydrogenase [NAD(+)], cytoplasmic (GPD1, P21695); 1-acyl-sn-glycerol-3-phosphate acyltransferase alpha (AGPAT1, Q99943); Diacylglycerol O-acyltransferase 1 (DGAT1, O75907); Phosphatidate phosphatase LPIN1 (LPIN1, Q14693)

Metabolites:
Anteisoheptadecanoyl-CoA; Coenzyme A; DG(i-22:0/a-17:0/0:0); Dihydroxyacetone phosphate; Glycerol 3-phosphate; Hydrogen Ion; Isodocosanoyl-CoA; Isohexadecanoyl-CoA; LPA(i-22:0/0:0); NAD; NADH; PA(i-22:0/a-17:0); Phosphate; TG(i-22:0/a-17:0/i-16:0); Water

Description:
A triglyceride (TG, triacylglycerol, TAG, or triacylglyceride) is an ester derived from glycerol and three fatty acids. Triglycerides are the main constituents of body fat in humans and other animals, as well as vegetable fat. They are also present in the blood to enable the bidirectional transference of adipose fat and blood glucose from the liver, and are a major component of human skin oils. (Wikipedia) De novo biosynthesis of triglycerides is also known as the phosphatidic acid pathway, and it is mainly associated with the liver and adipose tissue. All membrane-localized enzymes are coloured dark green in the image. First, dihydroxyacetone phosphate (or glycerone phosphate) from glycolysis is used by the cytosolic enzyme glycerol-3-phosphate dehydrogenase [NAD(+)] to synthesize sn-glycerol 3-phosphate. Second, the mitochondrial outer membrane enzyme glycerol-3-phosphate acyltransferase esterifies an acyl-group to the sn-1 position of sn-glycerol 3-phosphate to form 1-acyl-sn-glycerol 3-phosphate (lysophosphatidic acid or LPA). The next three steps are localized to the endoplasmic reticulum membrane. The enzyme 1-acyl-sn-glycerol-3-phosphate acyltransferase converts LPA into phosphatidic acid (1,2-diacyl-sn-glycerol 3-phosphate) by esterifying an acyl-group to the sn-2 position of the glycerol backbone. Next, magnesium-dependent phosphatidate phosphatase catalyzes the conversion of phosphatidic acid into diacylglycerol. Last, the enzyme diacylglycerol O-acyltransferase synthesizes triacylglycerol from diacylglycerol and a fatty acyl-CoA.

References:
PMID 18238778, PMID 21873652, PMID 16214399, PMID 8944226, PMID 24549054, PMID 7772607, PMID 14702039, PMID 17974005